A KEGG organism pathway
Organism: Altererythrobacter sp. N1 (Prokaryotes > Bacteria > Alphaproteobacteria > Altererythrobacter)
Projected from a reference pathway through KEGG orthologs, so not all of it need apply to this organism.
Only part of this genome's gene assignments is listed here.

Reactions
Glycerol => sn-Glycerol 3-phosphate. ATP + Glycerol <=> ADP + sn-Glycerol 3-phosphate (R00847, EC 2.7.1.30). Catalysed by glycerol kinase: LBX01_05085.
Acyl phosphate + sn-Glycerol 3-phosphate => 1-Acyl-sn-glycerol 3-phosphate. Acyl phosphate + sn-Glycerol 3-phosphate <=> 1-Acyl-sn-glycerol 3-phosphate + Orthophosphate (R12241, EC 2.3.1.275). Catalysed by acyl phosphate:glycerol-3-phosphate acyltransferase: plsY (LBX01_10620).
1,2-Diacyl-sn-glycerol => 1,2-Diacyl-3-alpha-D-glucosyl-sn-glycerol. UDP-glucose + 1,2-Diacyl-sn-glycerol <=> UDP + 1,2-Diacyl-3-alpha-D-glucosyl-sn-glycerol (R10850, EC 2.4.1.337). Catalysed by 1,2-diacylglycerol 3-alpha-glucosyltransferase/glucuronosyltransferase: LBX01_03205.
D-Glyceraldehyde <=> D-Glycerate. D-Glyceraldehyde + NAD+ + H2O <=> D-Glycerate + NADH + H+ (R01752, EC 1.2.1.3). Catalysed by aldehyde dehydrogenase (NAD+): LBX01_06660.
Acyl-[acyl-carrier protein] => Acyl phosphate. Acyl-[acyl-carrier protein] + Orthophosphate <=> Acyl phosphate + Acyl-carrier protein (R12240, EC 2.3.1.274). Catalysed by phosphate acyltransferase: plsX (LBX01_09945).

Name of this pathway: Glycerolipid metabolism - Altererythrobacter sp. N1
KEGG pathway altn00561
Class: Metabolism > Lipid metabolism
